Reactions with no subsystem in Achromobacter xylosoxidans
Subsystem of Achromobacter xylosoxidans GCA_044069285.1 (cristalzucsd/Achromobacter_xylosoxidans), a genome-scale metabolic model of Achromobacter xylosoxidans. It holds 19 reactions and 9 genes.

reaction | equation | compartment | EC | gene rule | PMID
SPODMpp: Superoxide dismutase | 2 H+ + 2 Superoxide anion => O2 + Hydrogen peroxide | periplasm | 1.15.1.1 | G_MFH7109643__46__1 [MFH7109643.1] or G_MFH7109643__46__1 [MFH7109643.1] or G_MFH7110722__46__1 [MFH7110722.1] or G_MFH7108153__46__1 [MFH7108153.1] | -
AMPEP42: Aminopeptidase | H2O + L alanylglycine <=> L-Alanine + Glycine | cytoplasm | - | - | -
BIOMASS_core: E. coli biomass objective function (iML1515) - core - with 75.37 GAM estimate | 0.000714625 10-Formyltetrahydrofolate [cytoplasm] + 0.000714625 Pyridoxal 5'-phosphate [cytoplasm] + 0.000492846 Two disacharide linked murein units, tripeptide crosslinked tetrapeptide (A2pm->D-ala) (middle of chain) [periplasm] + 0.192098 L-Threonine [cytoplasm] + 0.000714625 Reduced glutathione [cytoplasm] + 0.000714625 Thiamine diphosphate [cytoplasm] + 0.000255337 Nickel [cytoplasm] + 0.000546247 Manganese [cytoplasm] + 2.24322e-05 Molybdopterin guanine dinucleotide [cytoplasm] + 0.000714625 Siroheme [cytoplasm] + 0.279582 L-Serine [cytoplasm] + 0.176177 CTP [cytoplasm] + 0.000894083 Acetyl-CoA [cytoplasm] + 0.237993 L-Arginine [cytoplasm] + 0.315858 L-Aspartate [cytoplasm] + 0.00109567 Two linked disacharide tripeptide murein units (uncrosslinked, middle of chain) [periplasm] + 0.000714625 5-Methyltetrahydrofolate [cytoplasm] + 0.00586762 Nicotinamide adenine dinucleotide [cytoplasm] + 0.00685773 Magnesium [cytoplasm] + 0.438244 L-Methionine [cytoplasm] + 0.010287 Ammonium [cytoplasm] + 0.000714625 Chorismate [cytoplasm] + 0.000269566 Zinc [cytoplasm] + 0.000714625 Ubiquinol-8 [cytoplasm] + 0.550902 L-Tyrosine [cytoplasm] + 0.0116256 L-Cysteine [cytoplasm] + 0.000714625 S-Adenosyl-L-methionine [cytoplasm] + 0.280834 L-Tryptophan [cytoplasm] + 0.111063 L-Lysine [cytoplasm] + 75.4606 ATP [cytoplasm] + 0.000714625 5,6,7,8-Tetrahydrofolate [cytoplasm] + 0.0197853 DTTP [cytoplasm] + 0.126409 Phosphatidylethanolamine (dihexadecanoyl, n-C16:0) [periplasm] + 0.0303372 Phosphatidylglycerol (dihexadecanoyl, n-C16:0) [periplasm] + 0.302691 Glycogen [cytoplasm] + 0.0417704 DCTP [cytoplasm] + 0.00842653 Cardiolipin (tetrahexadecanoyl, n-C16:0) [periplasm] + 0.000282021 Cardiolipin (tetraoctadec-11-enoyl, n-C18:1) [periplasm] + 0.00423127 Phosphatidylethanolamine (dioctadec-11-enoyl, n-C18:1) [periplasm] + 1.97629e-05 Co2+ [cytoplasm] + 0.0834495 UTP [cytoplasm] + 0.154303 Potassium [cytoplasm] + 0.00530832 Fe2+ [cytoplasm] + 0.0197611 DATP [cytoplasm] + 0.00143246 Nicotinamide adenine dinucleotide phosphate [cytoplasm] + 0.169985 L-Glutamate [cytoplasm] + 0.385286 L-Isoleucine [cytoplasm] + 0.000714625 Heme O [cytoplasm] + 0.00438347 Two linked disacharide tetrapeptide murein units (uncrosslinked, middle of chain) [periplasm] + 0.0839953 L-Glutamine [cytoplasm] + 0.00101551 Phosphatidylglycerol (dioctadec-11-enoyl, n-C18:1) [periplasm] + 0.00617235 Iron (Fe3+) [cytoplasm] + 2.24322e-05 Molybdopterin cytosine dinucleotide [cytoplasm] + 0.166992 L-Alanine [cytoplasm] + 0.537977 L-Phenylalanine [cytoplasm] + 0.000714625 5,10-Methylenetetrahydrofolate [cytoplasm] + 0.000560476 Copper [cytoplasm] + 0.000176253 Undecaprenyl diphosphate [cytoplasm] + 0.0152015 KDO(2)-lipid IV(A) [extracellular] + 70.457 H2O [cytoplasm] + 0.00411464 Calcium [cytoplasm] + 0.0813022 Glycine [cytoplasm] + 9.93425e-05 Malonyl CoA [cytoplasm] + 0.00443805 Two disacharide linked murein units, tetrapeptide corsslinked tetrapeptide (A2pm->D-ala) (middle of chain) [periplasm] + 0.00411464 Chloride [cytoplasm] + 0.00802618 Phosphatidylethanolamine (dihexadec-9enoyl, n-C16:1) [periplasm] + 0.00822014 L-Histidine [cytoplasm] + 2.05534e-05 [2Fe-2S] iron-sulfur cluster [cytoplasm] + 0.000714625 Riboflavin [cytoplasm] + 0.00192628 Phosphatidylglycerol (dihexadec-9-enoyl, n-C16:1) [periplasm] + 0.00342926 Sulfate [cytoplasm] + 0.106617 Putrescine [cytoplasm] + 0.17603 GTP [cytoplasm] + 6.4092e-06 Biotin [cytoplasm] + 0.000714625 Protoheme [cytoplasm] + 0.00107354 Nicotinamide adenine dinucleotide phosphate - reduced [cytoplasm] + 0.241178 L-Valine [cytoplasm] + 0.319096 L-Proline [cytoplasm] + 5.53361e-06 Molybdate [cytoplasm] + 0.000205534 [4Fe-4S] iron-sulfur cluster [cytoplasm] + 0.000144207 Nicotinamide adenine dinucleotide - reduced [cytoplasm] + 0.00184585 Coenzyme A [cytoplasm] + 0.192098 L-Asparagine [cytoplasm] + 0.315858 L-Leucine [cytoplasm] + 0.00054824 Three disacharide linked murein units (tetrapeptide crosslinked tetrapeptide (A2pm->D-ala) & tetrapeptide corsslinked tetrapeptide (A2pm->D-ala)) (middle of chain) [periplasm] + 0.0417354 DGTP [cytoplasm] + 0.000714625 Flavin adenine dinucleotide oxidized [cytoplasm] + 0.000314051 Succinyl-CoA [cytoplasm] + 0.000535079 Cardiolipin (tetrahexadec-9-enoyl, n-C16:1) [periplasm] => 75.3772 H+ [cytoplasm] + 75.3772 ADP [cytoplasm] + 75.3741 Phosphate [cytoplasm] + 0.642056 Diphosphate [cytoplasm] | several | - | - | -
AMPEP122: Aminopeptidase | H2O + Ala Gln <=> L-Glutamine + L-Alanine | cytoplasm | - | - | -
AMPEP52: Aminopeptidase | H2O + Ala L glu L <=> L-Glutamate + L-Alanine | cytoplasm | - | - | -
AMPEP72: Aminopeptidase | H2O + Ala His <=> L-Alanine + L-Histidine | cytoplasm | - | - | -
AMPEP62: Aminopeptidase | H2O + Ala Leu <=> L-Alanine + L-Leucine | cytoplasm | - | - | -
AMPEP22: Aminopeptidase | H2O + Ala L Thr L <=> L-Threonine + L-Alanine | cytoplasm | - | - | -
AMPEP142: Aminopeptidase | H2O + Met L ala L <=> L-Methionine + L-Alanine | cytoplasm | - | - | -
BIOMASS_WT: E. coli biomass objective function (iML1515) - WT - with 75.37 GAM estimate | 0.000223 10-Formyltetrahydrofolate [cytoplasm] + 0.000223 Pyridoxal 5'-phosphate [cytoplasm] + 0.000605 Two disacharide linked murein units, tripeptide crosslinked tetrapeptide (A2pm->D-ala) (middle of chain) [periplasm] + 0.246506 L-Threonine [cytoplasm] + 0.000223 Adenosylcobalamin [cytoplasm] + 0.000223 Reduced glutathione [cytoplasm] + 0.000223 Thiamine diphosphate [cytoplasm] + 0.000307 Nickel [cytoplasm] + 0.000658 Manganese [cytoplasm] + 7e-06 Molybdopterin guanine dinucleotide [cytoplasm] + 0.000223 Siroheme [cytoplasm] + 0.209684 L-Serine [cytoplasm] + 0.129799 CTP [cytoplasm] + 0.000279 Acetyl-CoA [cytoplasm] + 0.28742 L-Arginine [cytoplasm] + 0.234232 L-Aspartate [cytoplasm] + 0.001345 Two linked disacharide tripeptide murein units (uncrosslinked, middle of chain) [periplasm] + 0.000223 5-Methyltetrahydrofolate [cytoplasm] + 0.001787 Nicotinamide adenine dinucleotide [cytoplasm] + 0.008253 Magnesium [cytoplasm] + 0.149336 L-Methionine [cytoplasm] + 0.012379 Ammonium [cytoplasm] + 0.000223 Chorismate [cytoplasm] + 0.000324 Zinc [cytoplasm] + 0.000223 Ubiquinol-8 [cytoplasm] + 0.133993 L-Tyrosine [cytoplasm] + 0.088988 L-Cysteine [cytoplasm] + 0.000223 S-Adenosyl-L-methionine [cytoplasm] + 0.055234 L-Tryptophan [cytoplasm] + 0.333448 L-Lysine [cytoplasm] + 75.5522 ATP [cytoplasm] + 0.000223 5,6,7,8-Tetrahydrofolate [cytoplasm] + 0.024805 DTTP [cytoplasm] + 0.044164 Phosphatidylethanolamine (dihexadecanoyl, n-C16:0) [periplasm] + 0.010599 Phosphatidylglycerol (dihexadecanoyl, n-C16:0) [periplasm] + 0.154187 Glycogen [cytoplasm] + 0.025612 DCTP [cytoplasm] + 0.002944 Cardiolipin (tetrahexadecanoyl, n-C16:0) [periplasm] + 0.00118 Cardiolipin (tetraoctadec-11-enoyl, n-C18:1) [periplasm] + 0.008151 Core oligosaccharide lipid A [extracellular] + 0.017704 Phosphatidylethanolamine (dioctadec-11-enoyl, n-C18:1) [periplasm] + 2.4e-05 Co2+ [cytoplasm] + 0.140101 UTP [cytoplasm] + 0.18569 Potassium [cytoplasm] + 0.006388 Fe2+ [cytoplasm] + 0.024805 DATP [cytoplasm] + 0.000112 Nicotinamide adenine dinucleotide phosphate [cytoplasm] + 0.255712 L-Glutamate [cytoplasm] + 0.006744 Spermidine [cytoplasm] + 0.282306 L-Isoleucine [cytoplasm] + 0.000223 Heme O [cytoplasm] + 0.005381 Two linked disacharide tetrapeptide murein units (uncrosslinked, middle of chain) [periplasm] + 0.255712 L-Glutamine [cytoplasm] + 0.004249 Phosphatidylglycerol (dioctadec-11-enoyl, n-C18:1) [periplasm] + 0.007428 Iron (Fe3+) [cytoplasm] + 7e-06 Molybdopterin cytosine dinucleotide [cytoplasm] + 0.499149 L-Alanine [cytoplasm] + 0.180021 L-Phenylalanine [cytoplasm] + 0.000223 5,10-Methylenetetrahydrofolate [cytoplasm] + 0.000223 2-Demethylmenaquinol 8 [cytoplasm] + 0.000674 Copper [cytoplasm] + 3e-06 Lipoate (protein bound) [cytoplasm] + 5.5e-05 Undecaprenyl diphosphate [cytoplasm] + 70.0288 H2O [cytoplasm] + 0.004952 Calcium [cytoplasm] + 0.595297 Glycine [cytoplasm] + 3.1e-05 Malonyl CoA [cytoplasm] + 0.005448 Two disacharide linked murein units, tetrapeptide corsslinked tetrapeptide (A2pm->D-ala) (middle of chain) [periplasm] + 0.000223 Menaquinol 8 [cytoplasm] + 0.004952 Chloride [cytoplasm] + 0.03435 Phosphatidylethanolamine (dihexadec-9enoyl, n-C16:1) [periplasm] + 0.092056 L-Histidine [cytoplasm] + 2.5e-05 [2Fe-2S] iron-sulfur cluster [cytoplasm] + 0.000223 Riboflavin [cytoplasm] + 0.008244 Phosphatidylglycerol (dihexadec-9-enoyl, n-C16:1) [periplasm] + 0.004126 Sulfate [cytoplasm] + 0.03327 Putrescine [cytoplasm] + 0.209121 GTP [cytoplasm] + 2e-06 Biotin [cytoplasm] + 0.000223 Protoheme [cytoplasm] + 0.000335 Nicotinamide adenine dinucleotide phosphate - reduced [cytoplasm] + 0.411184 L-Valine [cytoplasm] + 0.214798 L-Proline [cytoplasm] + 7e-06 Molybdate [cytoplasm] + 0.000248 [4Fe-4S] iron-sulfur cluster [cytoplasm] + 4.5e-05 Nicotinamide adenine dinucleotide - reduced [cytoplasm] + 0.000168 Coenzyme A [cytoplasm] + 0.234232 L-Asparagine [cytoplasm] + 0.437778 L-Leucine [cytoplasm] + 0.000223 Enterochelin [cytoplasm] + 0.000673 Three disacharide linked murein units (tetrapeptide crosslinked tetrapeptide (A2pm->D-ala) & tetrapeptide corsslinked tetrapeptide (A2pm->D-ala)) (middle of chain) [periplasm] + 0.025612 DGTP [cytoplasm] + 0.000223 Flavin adenine dinucleotide oxidized [cytoplasm] + 9.8e-05 Succinyl-CoA [cytoplasm] + 0.00229 Cardiolipin (tetrahexadec-9-enoyl, n-C16:1) [periplasm] => 75.3772 H+ [cytoplasm] + 75.3772 ADP [cytoplasm] + 75.3732 Phosphate [cytoplasm] + 0.749831 Diphosphate [cytoplasm] | several | - | - | -
AMPEP92: Aminopeptidase | H2O + Gly Met <=> L-Methionine + Glycine | cytoplasm | - | - | -
AMPEP32: Aminopeptidase | H2O + Gly Gln <=> L-Glutamine + Glycine | cytoplasm | - | - | -
NADHPO: NADH peroxidase | H+ + Hydrogen peroxide + Nicotinamide adenine dinucleotide - reduced => Nicotinamide adenine dinucleotide + 2 H2O | cytoplasm | 1.11.1.1 | G_MFH7110969__46__1 [MFH7110969.1] | -
DSBCGT: DsbC:glutathione thiotransferase | Protein disulfide isomerase II (oxidized) + 2 Reduced glutathione => Protein disulfide isomerase II (reduced) + Oxidized glutathione | periplasm | - | G_MFH7111416__46__1 [MFH7111416.1] | -
DSBGGT: DsbG:glutathione thiotransferase | Periplasmic disulfide isomerase/thiol-disulphide oxidase (oxidized) + 2 Reduced glutathione => Oxidized glutathione + Periplasmic disulfide isomerase/thiol-disulphide oxidase (reduced) | periplasm | - | G_MFH7108322__46__1 [MFH7108322.1] | -
DSBDR: DsbD reductase | Fused thiol:disulfide interchange protein (oxidized) + Reduced thioredoxin => Fused thiol:disulfide interchange protein (reduced) + Oxidized thioredoxin | cytoplasm | - | G_MFH7106245__46__1 [MFH7106245.1] and G_MFH7107578__46__1 [MFH7107578.1] | -
GRXR: Glutaredoxin reductase | 2 Reduced glutathione + Glutaredoxin (oxidized) => Glutaredoxin (reduced) + Oxidized glutathione | cytoplasm | 1.8.4.2 | G_MFH7107578__46__1 [MFH7107578.1] | -
PYROXIMA: Pyruvate oximation | Pyruvate + H+ + Hydroxylamine => H2O + Pyruvic oxime | periplasm | - | none (spontaneous) | -
POD: Pyruvic oxime dioxygenase | O2 + Pyruvic oxime => Pyruvate + 2 H+ + Nitrite | periplasm | - | G_MFH7106639__46__1 [MFH7106639.1] | -